eciML1515-isozyme (HanhanXioyoge/ECOMAP): Methionine Metabolism
Organism: Escherichia coli str. K-12 substr. MG1655
16 reactions and 10 genes.
The model file names no subsystems; reactions are grouped by the subsystem or pathway that their identifiers have in BiGG, VMH, KEGG or MetaCyc, so a group may be only a fragment of its pathway.

1. Homoserine O-succinyltransferase (HSST), EC 2.3.1.46
   L-Homoserine + Succinyl-CoA + 0.270266 prot_pool -> CoA + O-Succinyl-L-homoserine  (cytosol)
   Genes: metA

2. O-succinylhomoserine lyase (L-cysteine) (SHSL1), EC 2.5.1.48
   L-Cysteine + O-Succinyl-L-homoserine + 1.42007 prot_pool -> L-Cystathionine + H+ + Succinate  (cytosol)
   Genes: metB

3. S-adenosylhomocysteine nucleosidase (AHCYSNS), EC 3.2.2.9
   S-Adenosyl-L-homocysteine + H2O + 2.60192 prot_pool -> Adenine + S-Ribosyl-L-homocysteine  (cytosol)
   Genes: mtn

4. S-ribosylhomocysteine cleavage enzyme (RHCCE), EC 4.4.1.21
   S-Ribosyl-L-homocysteine + 14.193 prot_pool -> 4,5-dihydroxy-2,3-pentanedione + L-Homocysteine  (cytosol)
   Genes: luxS

5. Autoinducer-2 kinase (AI2K)
   ATP + 4,5-dihydroxy-2,3-pentanedione + 2.10325 prot_pool -> ADP + (4S)-4-hydroxy-5-phosphonooxypentane-2,3-dione + H+  (cytosol)
   Genes: lsrK

6. Phospho-AI-2 isomerase (PAI2I)
   (4S)-4-hydroxy-5-phosphonooxypentane-2,3-dione + 0.091172 prot_pool -> 3-hydroxy-5-phosphonooxypentane-2,4-dione  (cytosol)
   Genes: lsrG

7. 3-hydroxy-2,4-pentadione 5-phosphate thiolase (PAI2T)
   CoA + 3-hydroxy-5-phosphonooxypentane-2,4-dione + 0.653066 prot_pool -> Acetyl-CoA + Dihydroxyacetone phosphate  (cytosol)
   Genes: lsrF

8. L-amino acid N-acyltransferase (METNA)
   Acetyl-CoA + L-Methionine + 0.0568219 prot_pool -> N-Acetylmethionine + CoA + H+  (cytosol)
   Genes: mnaT

9. L-amino acid N-acyltransferase (reversible) (METNA_REV)
   N-Acetylmethionine + CoA + H+ + 0.0652426 prot_pool -> Acetyl-CoA + L-Methionine  (cytosol)
   Genes: mnaT

10. Methionine adenosyltransferase (METAT), EC 2.5.1.6
   ATP + H2O + L-Methionine + 8.3228 prot_pool -> S-Adenosyl-L-methionine + Phosphate + Diphosphate  (cytosol)
   Genes: metK

11. Homocysteine S-methyltransferase (HCYSMT), EC 2.1.1.10
   S-Adenosyl-L-methionine + L-Homocysteine + 24.432 prot_pool -> S-Adenosyl-L-homocysteine + H+ + L-Methionine  (cytosol)
   Genes: mmuM

12. Methionine oxidation (spontaneous) (METOX1s)
   Hydrogen peroxide + L-Methionine -> H2O + L-Methionine Sulfoxide  (cytosol)

13. Methionine oxidation 2 (spontaneous) (METOX2s)
   Hydrogen peroxide + L-Methionine -> H2O + L-methionine-R-sulfoxide  (cytosol)

14. 4,5-dihydroxy-2,3-pentanedione cyclization (spontaneous) (DHPTDCs2)
   4,5-dihydroxy-2,3-pentanedione -> (2R,4S)-2-methyl-2,4-dihydroxydihydrofuran-3-one  (cytosol)

15. (2R,4S)-2-methyl-2,3,3,4-tetrahydroxytetrahydrofuran synthesis (spontaneous) (MTHTHFSs)
   H2O + (2R,4S)-2-methyl-2,4-dihydroxydihydrofuran-3-one -> (2R,4S)-2-methyl-2,3,3,4-tetrahydroxytetrahydrofuran  (cytosol)

16. Homocysteine Methyltransferase (HCYSMT2), EC 2.1.1.10
   L-Homocysteine + S-Methyl-L-methionine + 24.432 prot_pool -> H+ + 2 L-Methionine  (cytosol)
   Genes: mmuM

Genes: mtn, lsrK, mmuM, metA, metK, mnaT, lsrG, lsrF, luxS, metB